One subsystem of Lactobacillus plantarum strain TMW 1.708 (Tjmoutinho/Lactobacillus), a genome-scale metabolic model of Lactiplantibacillus plantarum: 21 reactions and 19 genes.
The model file names no subsystems; reactions are grouped by the subsystem or pathway that their identifiers have in BiGG, VMH, KEGG or MetaCyc, so a group may be only a fragment of its pathway.

reaction | equation | compartment | EC | gene rule | PMID
Creatinine iminohydrolase | H2O + H+ + Creatinine <-> NH3 + N-Methylhydantoin | cytosol | 3.5.4.1, 3.5.4.21 | 1590_._471_._peg_._1201 | -
1-Pyrroline-4-hydroxy-2-carboxylate aminohydrolase (decyclizing) | NH3 + 2,5-Dioxopentanoate -> H2O + H+ + 1-Pyrroline-4-hydroxy-2-carboxylate | cytosol | 3.5.4.22 | 1590_._471_._peg_._1199 | -
gamma-glutamyl-gamma aminobutyric acid dehydrogenase | H2O + NADP + gamma-glutamyl-gamma-butyraldehyde -> NADPH + 2 H+ + gamma-Glutamyl-GABA | cytosol | 1.2.1.- | 1590_._471_._peg_._2163 | -
N2-Acetyl-L-ornithine:2-oxoglutarate aminotransferase | 2-Oxoglutarate + N-Acetylornithine <-> L-Glutamate + 2-Acetamido-5-oxopentanoate | cytosol | 2.6.1.11 | 1590_._471_._peg_._432 | -
ATP:L-glutamate 5-phosphotransferase | ATP + L-Glutamate <-> ADP + L-Glutamyl 5-phosphate | cytosol | 2.7.2.11 | 1590_._471_._peg_._14 | -
L-glutamate-5-semialdehyde:NADP+ 5-oxidoreductase (phosphorylating) | NADPH + H+ + L-Glutamyl 5-phosphate -> NADP + Phosphate + L-Glutamate5-semialdehyde | cytosol | 1.2.1.41 | 1590_._471_._peg_._15 | -
L-glutamate 5-semialdehyde dehydratase (spontaneous) | L-Glutamate5-semialdehyde -> H2O + H+ + 1-Pyrroline-5-carboxylate | cytosol | - | - | -
L-Proline:NADP+ 5-oxidoreductase | NADP + L-Proline <-> NADPH + 2 H+ + 1-Pyrroline-5-carboxylate | cytosol | 1.5.1.2 | 1590_._471_._peg_._462 | -
L-Proline:NAD+ 5-oxidoreductase | NAD + L-Proline <-> NADH + 2 H+ + 1-Pyrroline-5-carboxylate | cytosol | 1.5.1.2 | 1590_._471_._peg_._462 | -
Acetyl-CoA:L-glutamate N-acetyltransferase | Acetyl-CoA + L-Glutamate -> CoA + H+ + N-Acetyl-L-glutamate | cytosol | 2.3.1.1 | 1590_._471_._peg_._430 | -
N2-Acetyl-L-ornithine:L-glutamate N-acetyltransferase | L-Glutamate + N-Acetylornithine <-> Ornithine + N-Acetyl-L-glutamate | cytosol | 2.3.1.35 | 1590_._471_._peg_._430 | -
L-ornithine carboxy-lyase (putrescine-forming) | Ornithine + H+ -> CO2 + Putrescine | cytosol | 4.1.1.17 | 1590_._471_._peg_._1423 | -
L-Arginine:4-aminobutanoate amidinotransferase | L-Arginine + GABA <-> Ornithine + 4-Guanidinobutanoate | cytosol | 2.1.4.1 | 1590_._471_._peg_._2186 or 1590_._471_._peg_._2946 | -
Carbamoyl-phosphate:L-ornithine carbamoyltransferase | Ornithine + Carbamoylphosphate -> Phosphate + H+ + Citrulline | cytosol | 2.1.3.3 | 1590_._471_._peg_._433 | -
ATP:N-acetyl-L-glutamate 5-phosphotransferase | ATP + N-Acetyl-L-glutamate <-> ADP + n-acetylglutamyl-phosphate | cytosol | 2.7.2.8 | 1590_._471_._peg_._431 or 1590_._471_._peg_._431 | -
N-acetyl-L-glutamate-5-semialdehyde:NADP+ 5-oxidoreductase (phosphrylating) | NADPH + H+ + n-acetylglutamyl-phosphate -> NADP + Phosphate + 2-Acetamido-5-oxopentanoate | cytosol | 1.2.1.38 | 1590_._471_._peg_._429 | -
4-Guanidinobutanamide amidohydrolase | H2O + 4-Guanidinobutanamide -> NH3 + 4-Guanidinobutanoate | cytosol | 3.5.1.4 | 1590_._471_._peg_._358 | -
carbamoyl-phosphate:N2-acetyl-L-ornithine carbamoyltransferase | Carbamoylphosphate + N-Acetylornithine -> Phosphate + H+ + N-Acetyl-L-citrulline | cytosol | 2.1.3.9 | 1590_._471_._peg_._2945 or 1590_._471_._peg_._947 or 1590_._471_._peg_._948 | -
4-Aminobutyraldehyde:NAD+ oxidoreductase | H2O + NADP + 4-Aminobutanal -> NADPH + 2 H+ + GABA | cytosol | 1.2.1.3 | 1590_._471_._peg_._42 | -
4-aminobutanal:NAD+ 1-oxidoreductase | H2O + NAD + 4-Aminobutanal -> NADH + 2 H+ + GABA | cytosol | 1.2.1.-, 1.2.1.19, 1.2.1.3 | 1590_._471_._peg_._42 or 1590_._471_._peg_._2163 | -
rxn05126 | H2O + NAD + gamma-glutamyl-gamma-butyraldehyde -> NADH + 2 H+ + gamma-Glutamyl-GABA | cytosol | 1.2.1.- | 1590_._471_._peg_._2163 | -

Subsystem: Arginine and proline metabolism